Metabolic pathways - Chlorobium limicola (part 1 of 6)
KEGG pathway cli01100
Organism: Chlorobium limicola (Prokaryotes > Bacteria > Chlorobiota > Chlorobium)
Genes are placed on KEGG's reference pathway by orthology. The organism may not use every step.
Class: Pathway map

Fatty acid biosynthesis, elongation (module M00083, complete in this genome):
1) Acetyl-[acyl-carrier protein] + Malonyl-[acyl-carrier protein] <=> Acetoacetyl-[acp]. Acetyl-[acyl-carrier protein] + Malonyl-[acyl-carrier protein] <=> Acetoacetyl-[acp] + CO2 + Acyl-carrier protein (R04355, EC 2.3.1.179). Catalysed by 3-oxoacyl-[acyl-carrier-protein] synthase II: Clim_0165.
2) Acetoacetyl-[acp] <=> (3R)-3-Hydroxybutanoyl-[acyl-carrier protein]. (3R)-3-Hydroxybutanoyl-[acyl-carrier protein] + NADP+ <=> Acetoacetyl-[acp] + NADPH + H+ (R04533, EC 1.1.1.100). Catalysed by 3-oxoacyl-[acyl-carrier protein] reductase: Clim_0167.
3) (3R)-3-Hydroxybutanoyl-[acyl-carrier protein] <=> But-2-enoyl-[acyl-carrier protein]. (3R)-3-Hydroxybutanoyl-[acyl-carrier protein] <=> But-2-enoyl-[acyl-carrier protein] + H2O (R04428, EC 4.2.1.59). Catalysed by UDP-3-O-[3-hydroxymyristoyl] N-acetylglucosamine deacetylase / 3-hydroxyacyl-[acyl-carrier-protein] dehydratase: Clim_0559.
4) But-2-enoyl-[acyl-carrier protein] <=> Butyryl-[acp]. Butyryl-[acp] + NAD+ <=> But-2-enoyl-[acyl-carrier protein] + NADH + H+ (R04429, EC 1.3.1.9). Catalysed by enoyl-[acyl-carrier protein] reductase I: Clim_0552. Alternatively: Butyryl-[acp] + NADP+ <=> But-2-enoyl-[acyl-carrier protein] + NADPH + H+ (R04430, EC 1.3.1.10). Catalysed by enoyl-[acyl-carrier protein] reductase I: Clim_0552.
5) Butyryl-[acp] + Malonyl-[acyl-carrier protein] <=> 3-Oxohexanoyl-[acp]. Butyryl-[acp] + Malonyl-[acyl-carrier protein] <=> 3-Oxohexanoyl-[acp] + CO2 + Acyl-carrier protein (R04952, EC 2.3.1.179). Catalysed by 3-oxoacyl-[acyl-carrier-protein] synthase II: Clim_0165.
6) 3-Oxohexanoyl-[acp] <=> (3R)-3-Hydroxyhexanoyl-[acyl-carrier protein]. (3R)-3-Hydroxyhexanoyl-[acyl-carrier protein] + NADP+ <=> 3-Oxohexanoyl-[acp] + NADPH + H+ (R04953, EC 1.1.1.100). Catalysed by 3-oxoacyl-[acyl-carrier protein] reductase: Clim_0167.
7) (3R)-3-Hydroxyhexanoyl-[acyl-carrier protein] <=> trans-Hex-2-enoyl-[acp]. (3R)-3-Hydroxyhexanoyl-[acyl-carrier protein] <=> trans-Hex-2-enoyl-[acp] + H2O (R04954, EC 4.2.1.59). Catalysed by UDP-3-O-[3-hydroxymyristoyl] N-acetylglucosamine deacetylase / 3-hydroxyacyl-[acyl-carrier-protein] dehydratase: Clim_0559.
8) trans-Hex-2-enoyl-[acp] <=> Hexanoyl-[acp]. Hexanoyl-[acp] + NAD+ <=> trans-Hex-2-enoyl-[acp] + NADH + H+ (R04955, EC 1.3.1.9). Catalysed by enoyl-[acyl-carrier protein] reductase I: Clim_0552. Alternatively: Hexanoyl-[acp] + NADP+ <=> trans-Hex-2-enoyl-[acp] + NADPH + H+ (R04956, EC 1.3.1.10). Catalysed by enoyl-[acyl-carrier protein] reductase I: Clim_0552.
9) Hexanoyl-[acp] + Malonyl-[acyl-carrier protein] <=> 3-Oxooctanoyl-[acp]. Hexanoyl-[acp] + Malonyl-[acyl-carrier protein] <=> 3-Oxooctanoyl-[acp] + CO2 + Acyl-carrier protein (R04957, EC 2.3.1.179). Catalysed by 3-oxoacyl-[acyl-carrier-protein] synthase II: Clim_0165.
10) 3-Oxooctanoyl-[acp] <=> (3R)-3-Hydroxyoctanoyl-[acyl-carrier protein]. (3R)-3-Hydroxyoctanoyl-[acyl-carrier protein] + NADP+ <=> 3-Oxooctanoyl-[acp] + NADPH + H+ (R04536, EC 1.1.1.100). Catalysed by 3-oxoacyl-[acyl-carrier protein] reductase: Clim_0167.
11) (3R)-3-Hydroxyoctanoyl-[acyl-carrier protein] <=> trans-Oct-2-enoyl-[acp]. (3R)-3-Hydroxyoctanoyl-[acyl-carrier protein] <=> trans-Oct-2-enoyl-[acp] + H2O (R04537, EC 4.2.1.59). Catalysed by UDP-3-O-[3-hydroxymyristoyl] N-acetylglucosamine deacetylase / 3-hydroxyacyl-[acyl-carrier-protein] dehydratase: Clim_0559.
12) trans-Oct-2-enoyl-[acp] <=> Octanoyl-[acp]. Octanoyl-[acp] + NAD+ <=> trans-Oct-2-enoyl-[acp] + NADH + H+ (R04958, EC 1.3.1.9). Catalysed by enoyl-[acyl-carrier protein] reductase I: Clim_0552. Alternatively: Octanoyl-[acp] + NADP+ <=> trans-Oct-2-enoyl-[acp] + NADPH + H+ (R04959, EC 1.3.1.10). Catalysed by enoyl-[acyl-carrier protein] reductase I: Clim_0552.
13) Octanoyl-[acp] + Malonyl-[acyl-carrier protein] <=> 3-Oxodecanoyl-[acp]. Octanoyl-[acp] + Malonyl-[acyl-carrier protein] <=> 3-Oxodecanoyl-[acp] + CO2 + Acyl-carrier protein (R04960, EC 2.3.1.179). Catalysed by 3-oxoacyl-[acyl-carrier-protein] synthase II: Clim_0165.
14) 3-Oxodecanoyl-[acp] <=> (3R)-3-Hydroxydecanoyl-[acyl-carrier protein]. (3R)-3-Hydroxydecanoyl-[acyl-carrier protein] + NADP+ <=> 3-Oxodecanoyl-[acp] + NADPH (R04534, EC 1.1.1.100). Catalysed by 3-oxoacyl-[acyl-carrier protein] reductase: Clim_0167.
15) (3R)-3-Hydroxydecanoyl-[acyl-carrier protein] <=> trans-Dec-2-enoyl-[acp]. (3R)-3-Hydroxydecanoyl-[acyl-carrier protein] <=> trans-Dec-2-enoyl-[acp] + H2O (R04535, EC 4.2.1.59). Catalysed by UDP-3-O-[3-hydroxymyristoyl] N-acetylglucosamine deacetylase / 3-hydroxyacyl-[acyl-carrier-protein] dehydratase: Clim_0559.
16) trans-Dec-2-enoyl-[acp] <=> Decanoyl-[acp]. Decanoyl-[acp] + NAD+ <=> trans-Dec-2-enoyl-[acp] + NADH + H+ (R04961, EC 1.3.1.9). Catalysed by enoyl-[acyl-carrier protein] reductase I: Clim_0552. Alternatively: Decanoyl-[acp] + NADP+ <=> trans-Dec-2-enoyl-[acp] + NADPH + H+ (R04962, EC 1.3.1.10). Catalysed by enoyl-[acyl-carrier protein] reductase I: Clim_0552.
17) Decanoyl-[acp] + Malonyl-[acyl-carrier protein] <=> 3-Oxododecanoyl-[acp]. Decanoyl-[acp] + Malonyl-[acyl-carrier protein] <=> 3-Oxododecanoyl-[acp] + CO2 + Acyl-carrier protein (R04963, EC 2.3.1.179). Catalysed by 3-oxoacyl-[acyl-carrier-protein] synthase II: Clim_0165.
18) 3-Oxododecanoyl-[acp] <=> (3R)-3-Hydroxydodecanoyl-[acyl-carrier protein]. (3R)-3-Hydroxydodecanoyl-[acyl-carrier protein] + NADP+ <=> 3-Oxododecanoyl-[acp] + NADPH + H+ (R04964, EC 1.1.1.100). Catalysed by 3-oxoacyl-[acyl-carrier protein] reductase: Clim_0167.
19) (3R)-3-Hydroxydodecanoyl-[acyl-carrier protein] <=> trans-Dodec-2-enoyl-[acp]. (3R)-3-Hydroxydodecanoyl-[acyl-carrier protein] <=> trans-Dodec-2-enoyl-[acp] + H2O (R04965, EC 4.2.1.59). Catalysed by UDP-3-O-[3-hydroxymyristoyl] N-acetylglucosamine deacetylase / 3-hydroxyacyl-[acyl-carrier-protein] dehydratase: Clim_0559.
20) trans-Dodec-2-enoyl-[acp] <=> Dodecanoyl-[acyl-carrier protein]. Dodecanoyl-[acyl-carrier protein] + NAD+ <=> trans-Dodec-2-enoyl-[acp] + NADH + H+ (R04724, EC 1.3.1.9). Catalysed by enoyl-[acyl-carrier protein] reductase I: Clim_0552. Alternatively: Dodecanoyl-[acyl-carrier protein] + NADP+ <=> trans-Dodec-2-enoyl-[acp] + NADPH + H+ (R04725, EC 1.3.1.10). Catalysed by enoyl-[acyl-carrier protein] reductase I: Clim_0552.
21) Dodecanoyl-[acyl-carrier protein] + Malonyl-[acyl-carrier protein] <=> 3-Oxotetradecanoyl-[acp]. Dodecanoyl-[acyl-carrier protein] + Malonyl-[acyl-carrier protein] <=> 3-Oxotetradecanoyl-[acp] + CO2 + Acyl-carrier protein (R04726, EC 2.3.1.179). Catalysed by 3-oxoacyl-[acyl-carrier-protein] synthase II: Clim_0165.
22) 3-Oxotetradecanoyl-[acp] <=> (3R)-3-Hydroxytetradecanoyl-[acyl-carrier protein]. (3R)-3-Hydroxytetradecanoyl-[acyl-carrier protein] + NADP+ <=> 3-Oxotetradecanoyl-[acp] + NADPH + H+ (R04566, EC 1.1.1.100). Catalysed by 3-oxoacyl-[acyl-carrier protein] reductase: Clim_0167.
23) (3R)-3-Hydroxytetradecanoyl-[acyl-carrier protein] <=> trans-Tetradec-2-enoyl-[acp]. (3R)-3-Hydroxytetradecanoyl-[acyl-carrier protein] <=> trans-Tetradec-2-enoyl-[acp] + H2O (R04568, EC 4.2.1.59). Catalysed by UDP-3-O-[3-hydroxymyristoyl] N-acetylglucosamine deacetylase / 3-hydroxyacyl-[acyl-carrier-protein] dehydratase: Clim_0559.
24) trans-Tetradec-2-enoyl-[acp] <=> Tetradecanoyl-[acp]. Tetradecanoyl-[acp] + NAD+ <=> trans-Tetradec-2-enoyl-[acp] + NADH + H+ (R04966, EC 1.3.1.9). Catalysed by enoyl-[acyl-carrier protein] reductase I: Clim_0552. Alternatively: Tetradecanoyl-[acp] + NADP+ <=> trans-Tetradec-2-enoyl-[acp] + NADPH + H+ (R04967, EC 1.3.1.10). Catalysed by enoyl-[acyl-carrier protein] reductase I: Clim_0552.
25) Tetradecanoyl-[acp] + Malonyl-[acyl-carrier protein] <=> 3-Oxohexadecanoyl-[acp]. Tetradecanoyl-[acp] + Malonyl-[acyl-carrier protein] <=> 3-Oxohexadecanoyl-[acp] + CO2 + Acyl-carrier protein (R04968, EC 2.3.1.179). Catalysed by 3-oxoacyl-[acyl-carrier-protein] synthase II: Clim_0165.
26) 3-Oxohexadecanoyl-[acp] <=> (3R)-3-Hydroxypalmitoyl-[acyl-carrier protein]. (3R)-3-Hydroxypalmitoyl-[acyl-carrier protein] + NADP+ <=> 3-Oxohexadecanoyl-[acp] + NADPH + H+ (R04543, EC 1.1.1.100). Catalysed by 3-oxoacyl-[acyl-carrier protein] reductase: Clim_0167.
27) (3R)-3-Hydroxypalmitoyl-[acyl-carrier protein] <=> trans-Hexadec-2-enoyl-[acp]. (3R)-3-Hydroxypalmitoyl-[acyl-carrier protein] <=> trans-Hexadec-2-enoyl-[acp] + H2O (R04544, EC 4.2.1.59). Catalysed by UDP-3-O-[3-hydroxymyristoyl] N-acetylglucosamine deacetylase / 3-hydroxyacyl-[acyl-carrier-protein] dehydratase: Clim_0559.
28) trans-Hexadec-2-enoyl-[acp] <=> Hexadecanoyl-[acp]. Hexadecanoyl-[acp] + NAD+ <=> trans-Hexadec-2-enoyl-[acp] + NADH + H+ (R04969, EC 1.3.1.9). Catalysed by enoyl-[acyl-carrier protein] reductase I: Clim_0552. Alternatively: Hexadecanoyl-[acp] + NADP+ <=> trans-Hexadec-2-enoyl-[acp] + NADPH + H+ (R04970, EC 1.3.1.10). Catalysed by enoyl-[acyl-carrier protein] reductase I: Clim_0552.

Citrate cycle (TCA cycle, Krebs cycle) (module M00009, complete in this genome):
1) Acetyl-CoA + Oxaloacetate <=> Citrate. Citrate + CoA <=> Acetyl-CoA + H2O + Oxaloacetate (R00351, EC 2.3.3.1). Catalysed by citrate synthase: Clim_2042.
2) Citrate <=> Isocitrate. Citrate <=> cis-Aconitate + H2O (R01325, EC 4.2.1.3). Catalysed by aconitate hydratase: Clim_2436; aconitate hydratase 2 / 2-methylisocitrate dehydratase: Clim_0515. Then: Isocitrate <=> cis-Aconitate + H2O (R01900, EC 4.2.1.3). Catalysed by aconitate hydratase: Clim_2436; aconitate hydratase 2 / 2-methylisocitrate dehydratase: Clim_0515. Alternatively: Citrate <=> Isocitrate (R01324, EC 4.2.1.3). Catalysed by aconitate hydratase: Clim_2436; aconitate hydratase 2 / 2-methylisocitrate dehydratase: Clim_0515.
3) Isocitrate <=> 2-Oxoglutarate. Isocitrate + NADP+ <=> Oxalosuccinate + NADPH + H+ (R01899, EC 1.1.1.42). Catalysed by isocitrate dehydrogenase: Clim_0553. Then: Oxalosuccinate <=> 2-Oxoglutarate + CO2 (R00268, EC 1.1.1.42). Catalysed by isocitrate dehydrogenase: Clim_0553. Alternatively: Isocitrate + NADP+ <=> 2-Oxoglutarate + CO2 + NADPH + H+ (R00267, EC 1.1.1.42). Catalysed by isocitrate dehydrogenase: Clim_0553.
4) 2-Oxoglutarate + Enzyme N6-(lipoyl)lysine => [Dihydrolipoyllysine-residue succinyltransferase] S-succinyldihydrolipoyllysine. 2-Oxoglutarate + Thiamin diphosphate <=> 3-Carboxy-1-hydroxypropyl-ThPP + CO2 (R00621, EC 1.2.4.2). Catalysed by 2-oxoglutarate dehydrogenase E1 component: Clim_1377. Then: 3-Carboxy-1-hydroxypropyl-ThPP + Enzyme N6-(lipoyl)lysine <=> [Dihydrolipoyllysine-residue succinyltransferase] S-succinyldihydrolipoyllysine + Thiamin diphosphate (R03316, EC 1.2.4.2). Catalysed by 2-oxoglutarate dehydrogenase E1 component: Clim_1377. Alternatively: 2-Oxoglutarate + Enzyme N6-(lipoyl)lysine <=> [Dihydrolipoyllysine-residue succinyltransferase] S-succinyldihydrolipoyllysine + CO2 (R01700, EC 1.2.4.2). Catalysed by 2-oxoglutarate dehydrogenase E1 component: Clim_1377.
5) [Dihydrolipoyllysine-residue succinyltransferase] S-succinyldihydrolipoyllysine => Succinyl-CoA + Enzyme N6-(dihydrolipoyl)lysine. Succinyl-CoA + Enzyme N6-(dihydrolipoyl)lysine <=> CoA + [Dihydrolipoyllysine-residue succinyltransferase] S-succinyldihydrolipoyllysine (R02570, EC 2.3.1.61). Catalysed by 2-oxoglutarate dehydrogenase E2 component (dihydrolipoamide succinyltransferase): Clim_1378.
6) Enzyme N6-(dihydrolipoyl)lysine <=> Enzyme N6-(lipoyl)lysine. Enzyme N6-(dihydrolipoyl)lysine + NAD+ <=> Enzyme N6-(lipoyl)lysine + NADH + H+ (R07618, EC 1.8.1.4). Catalysed by dihydrolipoyl dehydrogenase: Clim_1379, Clim_1494.
Alternative to steps 4-5: 2-Oxoglutarate <=> Succinyl-CoA. 2 Reduced ferredoxin + Succinyl-CoA + CO2 + 2 H+ <=> 2 Oxidized ferredoxin + 2-Oxoglutarate + CoA (R01197, EC 1.2.7.11, 1.2.7.3). Catalysed by 2-oxoglutarate/2-oxoacid ferredoxin oxidoreductase subunit alpha: Clim_0204, Clim_1123; 2-oxoglutarate/2-oxoacid ferredoxin oxidoreductase subunit beta: Clim_0203, Clim_1124.
7) Succinyl-CoA <=> Succinate. ATP + Succinate + CoA <=> ADP + Orthophosphate + Succinyl-CoA (R00405, EC 6.2.1.5). Catalysed by succinyl-CoA synthetase alpha subunit: Clim_0333; succinyl-CoA synthetase beta subunit: Clim_1943. Alternatively: Succinyl-CoA + Acetate <=> Acetyl-CoA + Succinate (R10343, EC 2.8.3.18). Catalysed by succinyl-CoA:acetate CoA-transferase: Clim_1025.
8) Succinate <=> Fumarate. Quinone + Succinate <=> Hydroquinone + Fumarate (R02164, EC 1.3.5.1). Catalysed by succinate dehydrogenase flavoprotein subunit: Clim_2344, Clim_2442; succinate dehydrogenase iron-sulfur subunit: Clim_2343, Clim_2441; succinate dehydrogenase cytochrome b subunit: Clim_2342, Clim_2443.
9) Fumarate <=> (S)-Malate. (S)-Malate <=> Fumarate + H2O (R01082, EC 4.2.1.2). Catalysed by fumarate hydratase, class I: Clim_0804; fumarate hydratase, class II: Clim_0795.
10) (S)-Malate <=> Oxaloacetate. (S)-Malate + NAD+ <=> Oxaloacetate + NADH + H+ (R00342, EC 1.1.1.37). Catalysed by malate dehydrogenase: Clim_1713.

Reductive citrate cycle (Arnon-Buchanan cycle) (module M00173, complete in this genome):
1) Acetyl-CoA <=> Pyruvate. 2 Reduced ferredoxin + Acetyl-CoA + CO2 + 2 H+ <=> 2 Oxidized ferredoxin + Pyruvate + CoA (R01196, EC 1.2.7.1, 1.2.7.11). Catalysed by 2-oxoglutarate/2-oxoacid ferredoxin oxidoreductase subunit alpha: Clim_0204, Clim_1123; 2-oxoglutarate/2-oxoacid ferredoxin oxidoreductase subunit beta: Clim_0203, Clim_1124; pyruvate-ferredoxin/flavodoxin oxidoreductase: Clim_0618. Alternatively: Pyruvate + CoA + Oxidized flavodoxin <=> Acetyl-CoA + CO2 + Reduced flavodoxin (R10866, EC 1.2.8.1). Catalysed by pyruvate-ferredoxin/flavodoxin oxidoreductase: Clim_0618.
2) Pyruvate <=> Phosphoenolpyruvate. ATP + Pyruvate + Orthophosphate <=> AMP + Phosphoenolpyruvate + Diphosphate (R00206, EC 2.7.9.1). Catalysed by pyruvate, orthophosphate dikinase: Clim_0457.
3) Phosphoenolpyruvate <=> Oxaloacetate. Orthophosphate + Oxaloacetate <=> H2O + Phosphoenolpyruvate + CO2 (R00345, EC 4.1.1.31). Catalysed by phosphoenolpyruvate carboxylase: Clim_0606.
Alternative to steps 2-3: Pyruvate <=> Oxaloacetate. ATP + Pyruvate + HCO3- <=> ADP + Orthophosphate + Oxaloacetate (R00344, EC 6.4.1.1). Catalysed by pyruvate carboxylase: Clim_1376; pyruvate carboxylase subunit B: Clim_0808.
4) Oxaloacetate <=> (S)-Malate. Reaction R00342 (Clim_1713), as in step 10 of module M00009.
5) (S)-Malate <=> Fumarate. Reaction R01082 (Clim_0804, Clim_0795), as in step 9 of module M00009.
6) Fumarate <=> Succinate. Reaction R02164 (Clim_2344, Clim_2442, Clim_2343, Clim_2441, Clim_2342, Clim_2443), as in step 8 of module M00009.
7) Succinate <=> Succinyl-CoA. Reaction R00405 (Clim_0333, Clim_1943), as in step 7 of module M00009.
8) Succinyl-CoA <=> 2-Oxoglutarate. Reaction R01197 (Clim_0204, Clim_1123, Clim_0203, Clim_1124), as in the alternative to steps 4-5 of module M00009.
9) 2-Oxoglutarate <=> Isocitrate. Reaction R00267 (Clim_0553), as in step 3 of module M00009.
10) Isocitrate <=> cis-Aconitate. Reaction R01900 (Clim_2436, Clim_0515), as in step 2 of module M00009.
11) cis-Aconitate <=> Citrate. Reaction R01325 (Clim_2436, Clim_0515), as in step 2 of module M00009.
12) Citrate <=> (3S)-Citryl-CoA. Reaction R01322. No gene is listed for this step.
13) (3S)-Citryl-CoA <=> Oxaloacetate + Acetyl-CoA. Reaction R00354. No gene is listed for this step.
Alternative to steps 12-13: Citrate <=> Acetyl-CoA. ATP + Citrate + CoA <=> ADP + Orthophosphate + Acetyl-CoA + Oxaloacetate (R00352, EC 2.3.3.8). Catalysed by ATP-citrate lyase alpha-subunit: Clim_1231; ATP-citrate lyase beta-subunit: Clim_1232.

Pentose phosphate pathway (Pentose phosphate cycle) (module M00004, complete in this genome):
1) beta-D-Glucose 6-phosphate <=> D-Glucono-1,5-lactone 6-phosphate. beta-D-Glucose 6-phosphate + NADP+ <=> D-Glucono-1,5-lactone 6-phosphate + NADPH + H+ (R02736, EC 1.1.1.363, 1.1.1.49). Catalysed by glucose-6-phosphate 1-dehydrogenase: Clim_2076. Alternatively: beta-D-Glucose 6-phosphate + NAD+ <=> D-Glucono-1,5-lactone 6-phosphate + NADH + H+ (R10907, EC 1.1.1.363). Catalysed by glucose-6-phosphate 1-dehydrogenase: Clim_2076.
2) D-Glucono-1,5-lactone 6-phosphate <=> 6-Phospho-D-gluconate. D-Glucono-1,5-lactone 6-phosphate + H2O <=> 6-Phospho-D-gluconate (R02035, EC 3.1.1.31). Catalysed by 6-phosphogluconolactonase: Clim_2075.
3) 6-Phospho-D-gluconate <=> D-Ribulose 5-phosphate. 6-Phospho-D-gluconate + NADP+ <=> D-Ribulose 5-phosphate + CO2 + NADPH + H+ (R01528, EC 1.1.1.44). Catalysed by 6-phosphogluconate dehydrogenase: Clim_2077. Alternatively: 6-Phospho-D-gluconate + NAD+ <=> D-Ribulose 5-phosphate + CO2 + NADH + H+ (R10221, EC 1.1.1.343). Catalysed by 6-phosphogluconate dehydrogenase: Clim_2077.
4) D-Ribulose 5-phosphate <=> D-Xylulose 5-phosphate (R01529, EC 5.1.3.1). Catalysed by ribulose-phosphate 3-epimerase: Clim_0469.
5) From the product of step 3: D-Ribulose 5-phosphate <=> D-Ribose 5-phosphate. D-Ribose 5-phosphate <=> D-Ribulose 5-phosphate (R01056, EC 5.3.1.6). Catalysed by ribose 5-phosphate isomerase B: Clim_1258.
6) D-Ribose 5-phosphate + D-Xylulose 5-phosphate <=> Sedoheptulose 7-phosphate + D-Glyceraldehyde 3-phosphate. Sedoheptulose 7-phosphate + D-Glyceraldehyde 3-phosphate <=> D-Ribose 5-phosphate + D-Xylulose 5-phosphate (R01641, EC 2.2.1.1). Catalysed by transketolase: Clim_0874, Clim_1184.
7) Sedoheptulose 7-phosphate + D-Glyceraldehyde 3-phosphate <=> D-Erythrose 4-phosphate + D-Fructose 6-phosphate (R08575, EC 2.2.1.2). Catalysed by transaldolase: Clim_2479.
8) D-Erythrose 4-phosphate + D-Xylulose 5-phosphate <=> D-Fructose 6-phosphate + D-Glyceraldehyde 3-phosphate. D-Fructose 6-phosphate + D-Glyceraldehyde 3-phosphate <=> D-Erythrose 4-phosphate + D-Xylulose 5-phosphate (R01067, EC 2.2.1.1). Catalysed by transketolase: Clim_0874, Clim_1184.
9) D-Fructose 6-phosphate <=> alpha-D-Glucose 6-phosphate. alpha-D-Glucose 6-phosphate <=> D-Fructose 6-phosphate (R13199, EC 5.3.1.9). Catalysed by glucose-6-phosphate isomerase: Clim_0975.
10) alpha-D-Glucose 6-phosphate <=> beta-D-Glucose 6-phosphate (R02739, EC 5.3.1.9). Catalysed by glucose-6-phosphate isomerase: Clim_0975.

Valine/isoleucine biosynthesis, pyruvate => valine / 2-oxobutanoate => isoleucine (module M00019, complete in this genome):
1) Pyruvate <=> (S)-2-Acetolactate. (S)-2-Acetolactate + CO2 <=> 2 Pyruvate (R00226, EC 2.2.1.6). Catalysed by acetolactate synthase I/II/III large subunit: Clim_0741; acetolactate synthase I/III small subunit: Clim_0740.
2) (S)-2-Acetolactate <=> 3-Hydroxy-3-methyl-2-oxobutanoic acid (R05071, EC 1.1.1.86). Catalysed by ketol-acid reductoisomerase: Clim_0739.
3) 3-Hydroxy-3-methyl-2-oxobutanoic acid => (R)-2,3-Dihydroxy-3-methylbutanoate. (R)-2,3-Dihydroxy-3-methylbutanoate + NADP+ <=> 3-Hydroxy-3-methyl-2-oxobutanoic acid + NADPH + H+ (R04440, EC 1.1.1.86). Catalysed by ketol-acid reductoisomerase: Clim_0739.
Alternative to steps 2-3: (S)-2-Acetolactate => (R)-2,3-Dihydroxy-3-methylbutanoate. (R)-2,3-Dihydroxy-3-methylbutanoate + NADP+ <=> (S)-2-Acetolactate + NADPH + H+ (R04439, EC 1.1.1.86). Catalysed by ketol-acid reductoisomerase: Clim_0739.
4) (R)-2,3-Dihydroxy-3-methylbutanoate <=> 3-Methyl-2-oxobutanoic acid. (R)-2,3-Dihydroxy-3-methylbutanoate <=> 3-Methyl-2-oxobutanoic acid + H2O (R04441, EC 4.2.1.9). Catalysed by dihydroxy-acid dehydratase: Clim_0742.
5) 3-Methyl-2-oxobutanoic acid <=> L-Valine. L-Valine + 2-Oxoglutarate <=> 3-Methyl-2-oxobutanoic acid + L-Glutamate (R01214, EC 2.6.1.42). Catalysed by branched-chain amino acid aminotransferase: Clim_1869.
6) New starting compound: 2-Oxobutanoate <=> (S)-2-Aceto-2-hydroxybutanoate. Pyruvate + 2-Oxobutanoate <=> (S)-2-Aceto-2-hydroxybutanoate + CO2 (R08648, EC 2.2.1.6). Catalysed by acetolactate synthase I/II/III large subunit: Clim_0741; acetolactate synthase I/III small subunit: Clim_0740.
7) (S)-2-Aceto-2-hydroxybutanoate <=> (R)-3-Hydroxy-3-methyl-2-oxopentanoate (R05069, EC 1.1.1.86). Catalysed by ketol-acid reductoisomerase: Clim_0739.
8) (R)-3-Hydroxy-3-methyl-2-oxopentanoate => (R)-2,3-Dihydroxy-3-methylpentanoate. (R)-2,3-Dihydroxy-3-methylpentanoate + NADP+ <=> (R)-3-Hydroxy-3-methyl-2-oxopentanoate + NADPH + H+ (R05068, EC 1.1.1.86). Catalysed by ketol-acid reductoisomerase: Clim_0739.
9) (R)-2,3-Dihydroxy-3-methylpentanoate <=> (S)-3-Methyl-2-oxopentanoic acid. (R)-2,3-Dihydroxy-3-methylpentanoate <=> (S)-3-Methyl-2-oxopentanoic acid + H2O (R05070, EC 4.2.1.9). Catalysed by dihydroxy-acid dehydratase: Clim_0742.
10) (S)-3-Methyl-2-oxopentanoic acid <=> L-Isoleucine. L-Isoleucine + 2-Oxoglutarate <=> (S)-3-Methyl-2-oxopentanoic acid + L-Glutamate (R02199, EC 2.6.1.42). Catalysed by branched-chain amino acid aminotransferase: Clim_1869.

Heme biosynthesis, plants and bacteria, glutamate => heme (module M00121, complete in this genome):
1) L-Glutamate <=> L-Glutamyl-tRNA(Glu). tRNA(Glu) + L-Glutamate + ATP <=> L-Glutamyl-tRNA(Glu) + Diphosphate + AMP (R05578, EC 6.1.1.17). Catalysed by glutamyl-tRNA synthetase: Clim_0359.
2) L-Glutamyl-tRNA(Glu) <=> (S)-4-Amino-5-oxopentanoate. L-Glutamyl-tRNA(Glu) + NADPH + H+ <=> (S)-4-Amino-5-oxopentanoate + tRNA(Glu) + NADP+ (R04109, EC 1.2.1.70). Catalysed by glutamyl-tRNA reductase: Clim_0894.
3) (S)-4-Amino-5-oxopentanoate <=> 5-Aminolevulinate. 5-Aminolevulinate <=> (S)-4-Amino-5-oxopentanoate (R02272, EC 5.4.3.8). Catalysed by glutamate-1-semialdehyde 2,1-aminomutase: Clim_2394.
4) 5-Aminolevulinate <=> Porphobilinogen. 2 5-Aminolevulinate <=> Porphobilinogen + 2 H2O (R00036, EC 4.2.1.24). Catalysed by porphobilinogen synthase: Clim_0882.
5) Porphobilinogen <=> Hydroxymethylbilane. 4 Porphobilinogen + H2O <=> Hydroxymethylbilane + 4 Ammonia (R00084, EC 2.5.1.61). Catalysed by hydroxymethylbilane synthase: Clim_0893.
6) Hydroxymethylbilane <=> Uroporphyrinogen III. Hydroxymethylbilane <=> Uroporphyrinogen III + H2O (R03165, EC 4.2.1.75). Catalysed by uroporphyrinogen-III synthase: Clim_0892; uroporphyrinogen III methyltransferase / synthase: Clim_0709.
7) Uroporphyrinogen III <=> Coproporphyrinogen III. Uroporphyrinogen III <=> Coproporphyrinogen III + 4 CO2 (R03197, EC 4.1.1.37). Catalysed by uroporphyrinogen decarboxylase: Clim_2341.
8) Coproporphyrinogen III <=> Protoporphyrinogen IX. Coproporphyrinogen III + 2 S-Adenosyl-L-methionine <=> Protoporphyrinogen IX + 2 CO2 + 2 L-Methionine + 2 5'-Deoxyadenosine (R06895, EC 1.3.98.3). Catalysed by oxygen-independent coproporphyrinogen III oxidase: Clim_1952.
9) Protoporphyrinogen IX <=> Protoporphyrin. Protoporphyrinogen IX + 3 Oxygen <=> Protoporphyrin + 3 Hydrogen peroxide (R03222, EC 1.3.3.4). Catalysed by protoporphyrinogen/coproporphyrinogen III oxidase: Clim_0884.
10) Protoporphyrin <=> Heme. Protoporphyrin + Fe2+ <=> Heme + 2 H+ (R00310, EC 4.98.1.1). Catalysed by protoporphyrin/coproporphyrin ferrochelatase: Clim_2010.

Gluconeogenesis, oxaloacetate => fructose-6P (module M00003, complete in this genome):
1) Oxaloacetate <=> Phosphoenolpyruvate. GTP + Oxaloacetate <=> GDP + Phosphoenolpyruvate + CO2 (R00431, EC 4.1.1.32). Catalysed by phosphoenolpyruvate carboxykinase (GTP): Clim_0031. Alternatively: ITP + Oxaloacetate <=> IDP + Phosphoenolpyruvate + CO2 (R00726, EC 4.1.1.32). Catalysed by phosphoenolpyruvate carboxykinase (GTP): Clim_0031.
2) Phosphoenolpyruvate <=> 2-Phospho-D-glycerate. 2-Phospho-D-glycerate <=> Phosphoenolpyruvate + H2O (R00658, EC 4.2.1.11). Catalysed by enolase 1/2/3: Clim_0186.
3) 2-Phospho-D-glycerate <=> 3-Phospho-D-glycerate (R01518, EC 5.4.2.11). Catalysed by 2,3-bisphosphoglycerate-dependent phosphoglycerate mutase: Clim_1938.
4) 3-Phospho-D-glycerate <=> 3-Phospho-D-glyceroyl phosphate. ATP + 3-Phospho-D-glycerate <=> ADP + 3-Phospho-D-glyceroyl phosphate (R01512, EC 2.7.2.3). Catalysed by phosphoglycerate kinase: Clim_2515.
5) 3-Phospho-D-glyceroyl phosphate <=> D-Glyceraldehyde 3-phosphate. D-Glyceraldehyde 3-phosphate + Orthophosphate + NAD+ <=> 3-Phospho-D-glyceroyl phosphate + NADH + H+ (R01061, EC 1.2.1.12). Catalysed by glyceraldehyde 3-phosphate dehydrogenase (phosphorylating): Clim_1689.
6) D-Glyceraldehyde 3-phosphate <=> Glycerone phosphate (R01015, EC 5.3.1.1). Catalysed by triosephosphate isomerase (TIM): Clim_1670.
7) Glycerone phosphate + D-Glyceraldehyde 3-phosphate <=> D-Fructose 1,6-bisphosphate. D-Fructose 1,6-bisphosphate <=> Glycerone phosphate + D-Glyceraldehyde 3-phosphate (R01068, EC 4.1.2.13). Catalysed by fructose-bisphosphate aldolase, class I: Clim_1927; fructose-bisphosphate aldolase, class II: Clim_1253.
8) D-Fructose 1,6-bisphosphate <=> D-Fructose 6-phosphate. D-Fructose 1,6-bisphosphate + H2O <=> D-Fructose 6-phosphate + Orthophosphate (R00762, EC 3.1.3.11). Catalysed by fructose-1,6-bisphosphatase I: Clim_0557.

Menaquinone biosynthesis, chorismate (+ polyprenyl-PP) => menaquinol (module M00116, complete in this genome):
1) Chorismate <=> Isochorismate (R01717, EC 5.4.4.2). Catalysed by menaquinone-specific isochorismate synthase: Clim_2047.
2) Isochorismate <=> 2-Succinyl-5-enolpyruvyl-6-hydroxy-3-cyclohexene-1-carboxylate. Isochorismate + 2-Oxoglutarate <=> 2-Succinyl-5-enolpyruvyl-6-hydroxy-3-cyclohexene-1-carboxylate + CO2 (R08165, EC 2.2.1.9). Catalysed by 2-succinyl-5-enolpyruvyl-6-hydroxy-3-cyclohexene-1-carboxylate synthase: Clim_2048.
3) 2-Succinyl-5-enolpyruvyl-6-hydroxy-3-cyclohexene-1-carboxylate <=> (1R,6R)-6-Hydroxy-2-succinylcyclohexa-2,4-diene-1-carboxylate. 2-Succinyl-5-enolpyruvyl-6-hydroxy-3-cyclohexene-1-carboxylate <=> (1R,6R)-6-Hydroxy-2-succinylcyclohexa-2,4-diene-1-carboxylate + Pyruvate (R08166, EC 4.2.99.20). Catalysed by 2-succinyl-6-hydroxy-2,4-cyclohexadiene-1-carboxylate synthase: Clim_2049.
4) (1R,6R)-6-Hydroxy-2-succinylcyclohexa-2,4-diene-1-carboxylate <=> 2-Succinylbenzoate. 2-Succinylbenzoate + H2O <=> (1R,6R)-6-Hydroxy-2-succinylcyclohexa-2,4-diene-1-carboxylate (R04031, EC 4.2.1.113). Catalysed by o-succinylbenzoate synthase: Clim_2051.
5) 2-Succinylbenzoate <=> 2-Succinylbenzoyl-CoA. ATP + 2-Succinylbenzoate + CoA <=> AMP + Diphosphate + 2-Succinylbenzoyl-CoA (R04030, EC 6.2.1.26). Catalysed by o-succinylbenzoate---CoA ligase: Clim_2052.
6) 2-Succinylbenzoyl-CoA <=> 1,4-Dihydroxy-2-naphthoyl-CoA. 2-Succinylbenzoyl-CoA <=> 1,4-Dihydroxy-2-naphthoyl-CoA + H2O (R07263, EC 4.1.3.36). Catalysed by naphthoate synthase: Clim_2050.
7) 1,4-Dihydroxy-2-naphthoyl-CoA <=> 1,4-Dihydroxy-2-naphthoate. 1,4-Dihydroxy-2-naphthoyl-CoA + H2O <=> 1,4-Dihydroxy-2-naphthoate + CoA (R07262, EC 3.1.2.28). Catalysed by 1,4-dihydroxy-2-naphthoyl-CoA hydrolase: Clim_1515.
8) 1,4-Dihydroxy-2-naphthoate + all-trans-Polyprenyl diphosphate <=> Demethylmenaquinol. all-trans-Polyprenyl diphosphate + 1,4-Dihydroxy-2-naphthoate <=> Demethylmenaquinol + Diphosphate + CO2 (R10757, EC 2.5.1.74). Catalysed by 1,4-dihydroxy-2-naphthoate polyprenyltransferase: Clim_1718.
9) Demethylmenaquinol <=> Menaquinol. Demethylmenaquinol + S-Adenosyl-L-methionine <=> Menaquinol + S-Adenosyl-L-homocysteine (R09736, EC 2.1.1.163). Catalysed by demethylmenaquinone methyltransferase / 2-methoxy-6-polyprenyl-1,4-benzoquinol methylase: Clim_2013.

PreQ1 biosynthesis, GTP => 7-Aminomethyl-7-deazaguanine (module M00988, complete in this genome):
1) GTP <=> Formamidopyrimidine nucleoside triphosphate. GTP + H2O <=> Formamidopyrimidine nucleoside triphosphate (R00428, EC 3.5.4.16). Catalysed by GTP cyclohydrolase IA: Clim_0859.
2) Formamidopyrimidine nucleoside triphosphate <=> 2,5-Diaminopyrimidine nucleoside triphosphate. Formamidopyrimidine nucleoside triphosphate + H2O <=> 2,5-Diaminopyrimidine nucleoside triphosphate + Formate (R05046, EC 3.5.4.16). Catalysed by GTP cyclohydrolase IA: Clim_0859.
3) 2,5-Diaminopyrimidine nucleoside triphosphate <=> 2,5-Diamino-6-(5'-triphosphoryl-3',4'-trihydroxy-2'-oxopentyl)-amino-4-oxopyrimidine (R05048, EC 3.5.4.16). Catalysed by GTP cyclohydrolase IA: Clim_0859.
4) 2,5-Diamino-6-(5'-triphosphoryl-3',4'-trihydroxy-2'-oxopentyl)-amino-4-oxopyrimidine <=> 7,8-Dihydroneopterin 3'-triphosphate. 7,8-Dihydroneopterin 3'-triphosphate + H2O <=> 2,5-Diamino-6-(5'-triphosphoryl-3',4'-trihydroxy-2'-oxopentyl)-amino-4-oxopyrimidine (R04639, EC 3.5.4.16). Catalysed by GTP cyclohydrolase IA: Clim_0859.
5) 7,8-Dihydroneopterin 3'-triphosphate <=> 6-Carboxy-5,6,7,8-tetrahydropterin. 7,8-Dihydroneopterin 3'-triphosphate + H2O <=> 6-Carboxy-5,6,7,8-tetrahydropterin + Acetaldehyde + Triphosphate (R09959, EC 4.1.2.50). Catalysed by 6-pyruvoyltetrahydropterin/6-carboxytetrahydropterin synthase: Clim_0860, Clim_1666.
6) 6-Carboxy-5,6,7,8-tetrahydropterin <=> 7-Carboxy-7-carbaguanine. 6-Carboxy-5,6,7,8-tetrahydropterin <=> 7-Carboxy-7-carbaguanine + Ammonia (R10002, EC 4.3.99.3). Catalysed by 7-carboxy-7-deazaguanine synthase: Clim_1766.
7) 7-Carboxy-7-carbaguanine <=> 7-Cyano-7-carbaguanine. 2 ATP + Ammonia + 7-Carboxy-7-carbaguanine <=> 2 AMP + 2 Diphosphate + 7-Cyano-7-carbaguanine (R09978, EC 6.3.4.20). Catalysed by 7-cyano-7-deazaguanine synthase: Clim_0499.
8) 7-Cyano-7-carbaguanine <=> 7-Aminomethyl-7-carbaguanine. 7-Aminomethyl-7-carbaguanine + 2 NADP+ <=> 7-Cyano-7-carbaguanine + 2 NADPH + 2 H+ (R07605, EC 1.7.1.13). Catalysed by 7-cyano-7-deazaguanine reductase: Clim_0608.
